AGORA2 Lactobacillus ruminis DSM 20403 NBRC 102161: Aminosugar metabolism
Organism: Lactobacillus ruminis DSM 20403 NBRC 102161
12 reactions and 12 genes.
Reactions are grouped by the subsystem they have in other AGORA2 strains.

reaction | equation | compartment | EC | gene rule | PMID
N-Acetylglucosamine-6-Phosphate Deacetylase | N-acetyl-D-glucosamine 6-phosphate(2-) + H2O -> Acetate + D-Glucosamine 6-phosphate | cytoplasm | 3.5.1.25 | LRU01S_RS07250 | -
Glucosamine-6-Phosphate Deaminase | D-Glucosamine 6-phosphate + H2O -> D-Fructose 6-phosphate + Ammonium | cytoplasm | 3.5.99.6 | LRU01S_RS07775 | -
Glutamine-Fructose-6-Phosphate Transaminase | D-Fructose 6-phosphate + L-glutamine -> D-Glucosamine 6-phosphate + L-glutamate | cytoplasm | 2.6.1.16 | LRU01S_RS05980 | -
Hexosaminidase | N,N-diacetylchitobiose + H2O <-> 2 N-acetyl-D-glucosamine | cytoplasm | 3.2.1.52 | LRU01S_RS09275 | -
UDP-N-Acetylglucosamine Diphosphorylase | N-Acetyl-D-glucosamine 1-phosphate + H+ + UTP -> Diphosphate + UDP-N-acetyl-alpha-D-glucosamine(2-) | cytoplasm | 2.7.7.23 | LRU01S_RS05515 and LRU01S_RS05515 | -
UDP-N-acetylglucosamine 2-epimerase | UDP-N-acetyl-alpha-D-glucosamine(2-) <-> UDP-N-acetyl-D-mannosamine | cytoplasm | 5.1.3.14 | LRU01S_RS08590 | -
beta-1,4-N-acetylmannosaminyltransferase | UDP-N-acetyl-D-mannosamine + Undecaprenyl diphospho N-acetyl-glucosamine <-> N-Acetyl-beta-D-mannosaminyl-1,4-N-acetyl-D- glucosaminyldiphosphoundecaprenol + H+ + UDP | cytoplasm | 2.4.1.187 | LRU01S_RS07235 | -
UDP-N-acetyl-D-glucosamine 2-epimerase (Hydrolysis) | H2O + UDP-N-acetyl-alpha-D-glucosamine(2-) <-> N-acetyl-D-mannosamine + H+ + UDP | cytoplasm | 3.2.1.183, 5.1.3.14, 5.1.3.7 | LRU01S_RS08590 | -
N-Acetyl-D-Mannosamine Kinase | N-acetyl-D-mannosamine + ATP -> N-acetyl-D-mannosamine 6-phosphate(2-) + ADP + H+ | cytoplasm | 2.7.1.60 | LRU01S_RS03890 | -
UDP-N-Acetylglucosamine 4-Epimerase | UDP-N-acetyl-alpha-D-glucosamine(2-) <-> UDP-N-acetyl-D-galactosamine(2-) | cytoplasm | 5.1.3.7 | LRU01S_RS09150 | -
UDP-N-acetylglucosamine 1-carboxyvinyltransferase (EC 2.5.1.7) | Phosphoenolpyruvate + UDP-N-acetyl-alpha-D-glucosamine(2-) <-> phosphate + UDP-N-acetyl-3-O-(1-carboxyvinyl)-D-glucosamine | cytoplasm | 2.5.1.7 | LRU01S_RS03455 or LRU01S_RS05215 | -
UDPgalactopyranose mutase | UDP-D-galactose(2-) -> UDP-D-galacto-1,4-furanose | cytoplasm | 5.4.99.9 | LRU01S_RS03685 | -